Unassigned in Bacillus cereus R309803
Subsystem of AGORA2 Bacillus cereus R309803, a genome-scale metabolic model of Bacillus cereus R309803, version 2.01. It holds 5 reactions and 11 genes.

1. Propanoate:CoA ligase (AMP-forming) irreversible
   ATP + H+ + Propionate → Propinol adenylate + Diphosphate  (cytosol)
   Genes: BCERE0009_RS22145

2. Propinol Adenylate:Coa Ligase (AMP-Forming) Ec:6.2.1.17 Ec:6.2.1.1
   Propinol adenylate + CoA ⇌ AMP + H+ + Propanoyl-CoA  (cytosol)
   Genes: BCERE0009_RS22145
   MetaNetX MNXR5630

3. ATP:(R)-Glycerate 3-Phosphotransferase Ec:2.7.1.31
   ATP + D-glycerate → 3-Phospho-D-glycerate + ADP + H+  (cytosol)
   Genes: BCERE0009_RS01365 or BCERE0009_RS12105 or BCERE0009_RS09670 or BCERE0009_RS03625 or BCERE0009_RS01565 or BCERE0009_RS01060 or WP_000869579.1 or BCERE0009_RS09995 or BCERE0009_RS06225
   MetaNetX MNXR2756

4. Isocitrate:NADP+ Oxidoreductase (Decarboxylating) Ec:1.1.1.42
   Isocitrate + NADP+ ⇌ oxalatosuccinate(3-) + H+ + NADPH  (cytosol)
   Genes: BCERE0009_RS21715
   KEGG R01899; MetaNetX MNXR105340

5. Oxalosuccinate:NADP+ Oxidoreductase (Decarboxylating) Ec:1.1.1.42
   oxalatosuccinate(3-) + H+ → 2-Oxoglutarate + CO2  (cytosol)
   Genes: BCERE0009_RS21715
   KEGG R00268; MetaNetX MNXR105305

Genes: BCERE0009_RS21715, BCERE0009_RS22145, BCERE0009_RS01365, BCERE0009_RS12105, BCERE0009_RS09670, BCERE0009_RS03625, BCERE0009_RS01565, BCERE0009_RS01060, WP_000869579.1, BCERE0009_RS09995, BCERE0009_RS06225